Cardiolipin Biosynthesis CL(20:2(11Z,14Z)/18:0/22:5(4Z,7Z,10Z,13Z,16Z)/20:4(5Z,8Z,11Z,14Z)) (SMP0694138)

Organism: Rattus norvegicus
Category: Metabolite Pathway / Metabolic

Summary:
Cardiolipin (CL) is an important component of the inner mitochondrial membrane where it constitutes about 20% of the total lipid composition. It is essential for the optimal function of numerous enzymes that are involved in mitochondrial energy metabolism (Wikipedia). Cardiolipin biosynthesis occurs mainly in the mitochondria, but there also exists an alternative synthesis route for CDP-diacylglycerol that takes place in the endoplasmic reticulum. This second route may supplement this pathway. All membrane-localized enzymes are coloured dark green in the image. First, dihydroxyacetone phosphate (or glycerone phosphate) from glycolysis is used by the cytosolic enzyme glycerol-3-phosphate dehydrogenase [NAD(+)] to synthesize sn-glycerol 3-phosphate. Second, the mitochondrial outer membrane enzyme glycerol-3-phosphate acyltransferase esterifies an acyl-group to the sn-1 position of sn-glycerol 3-phosphate to form 1-acyl-sn-glycerol 3-phosphate (lysophosphatidic acid or LPA). Third, the enzyme 1-acyl-sn-glycerol-3-phosphate acyltransferase converts LPA into phosphatidic acid (PA or 1,2-diacyl-sn-glycerol 3-phosphate) by esterifying an acyl-group to the sn-2 position of the glycerol backbone. PA is then transferred to the inner mitochondrial membrane to continue cardiolipin synthesis. Fourth, magnesium-dependent phosphatidate cytidylyltransferase catalyzes the conversion of PA into CDP-diacylglycerol. Fifth, CDP-diacylglycerol--glycerol-3-phosphate 3-phosphatidyltransferase synthesizes phosphatidylglycerophosphate (PGP). Sixth, phosphatidylglycerophosphatase and protein-tyrosine phosphatase dephosphorylates PGP to form phosphatidylglycerol (PG). Last, cardiolipin synthase catalyzes the synthesis of cardiolipin by transferring a phosphatidyl group from a second CDP-diacylglycerol to PG. It requires a divalent metal cation cofactor.

References:
PMID 15057822, PMID 22673903, PMID 15489334, PMID 15632090